One subsystem of Model Exported from COBRA Toolbox (emilpaulitz/PCM), a genome-scale metabolic model of an organism or community that the file does not name: 13 reactions and 8 genes.

- Adenosine 5-triphosphate + Aspartate + 42.631 prot_G00897 -> Adenosine 5-diphosphate + Aspartyl-4-phosphate in the chloroplast. ATP:L-aspartate 4-phosphotransferase (EC 2.7.2.4), encoded by ATN13_3G11080.
- NADPH + H+, proton + Aspartyl-4-phosphate + 0.447201 prot_standard -> NADP+ + Orthophosphate + Aspartate 4-semialdehyde in the chloroplast. L-Aspartate-4-semialdehyde:NADP+ oxidoreductase (phosphorylating) (reversible) (EC 1.2.1.11), no gene assigned.
- Pyruvate + Aspartate 4-semialdehyde + 0.020126 prot_G00567 -> H2O, water + H+, proton + (2S,4S)-4-Hydroxy-2,3,4,5-tetrahydrodipicolinate in the chloroplast. Tetrahydrodipicolinate synthase (EC 4.3.3.7), encoded by ATN13_2G44520.
- H2O, water + Glutamate + H+, proton + 2,3,4,5-Tetrahydrodipicolinate + 0.614898 prot_G01094 -> alpha-Ketoglutarate, 2-Oxoglutarate + Diaminopimelate in the chloroplast. DAP aminotransferase (EC 2.6.1.83), encoded by ATN13_4G40880.
- alpha-Ketoglutarate, 2-Oxoglutarate + Diaminopimelate + 0.614898 prot_G01094 -> H2O, water + Glutamate + H+, proton + 2,3,4,5-Tetrahydrodipicolinate in the chloroplast. LL-2,6-diaminoheptanedioate:2-oxoglutarate aminotransferase (EC 2.6.1.83), encoded by ATN13_4G40880.
- H2O, water + Glutamate + H+, proton + 2,3,4,5-Tetrahydrodipicolinate + 0.614898 prot_G01094 -> alpha-Ketoglutarate, 2-Oxoglutarate + Diaminopimelate in the chloroplast. LL-2,6-diaminoheptanedioate:2-oxoglutarate aminotransferase (reversible) (EC 2.6.1.83), encoded by ATN13_4G40880.
- Diaminopimelate + 0.070395 prot_G00672 -> meso-Diaminopimelate in the chloroplast. LL-2,6-Diaminoheptanedioate 2-epimerase (EC 5.1.1.7), encoded by ATN13_3G49200.
- H+, proton + meso-Diaminopimelate + 0.795243 prot_G00843 -> CO2, carbon dioxide + Lysine in the chloroplast. DAP decarboxylase (EC 4.1.1.20), encoded by ATN13_3G23510.
- H+, proton + meso-Diaminopimelate + 0.803124 prot_G01559 -> CO2, carbon dioxide + Lysine in the chloroplast. DAP decarboxylase (EC 4.1.1.20), encoded by ATN13_5G20070.
- meso-Diaminopimelate + 0.070395 prot_G00672 -> Diaminopimelate in the chloroplast. LL-2,6-Diaminoheptanedioate 2-epimerase (reversible) (EC 5.1.1.7), encoded by ATN13_3G49200.
- NADP+ + Orthophosphate + Aspartate 4-semialdehyde + 0.447201 prot_standard -> NADPH + H+, proton + Aspartyl-4-phosphate in the chloroplast. L-Aspartate-4-semialdehyde:NADP+ oxidoreductase (phosphorylating) (EC 1.2.1.11), no gene assigned.
- Adenosine 5-triphosphate + Aspartate + 69.8557 prot_G00956 -> Adenosine 5-diphosphate + Aspartyl-4-phosphate in the chloroplast. ATP:L-aspartate 4-phosphotransferase (EC 2.7.2.4), encoded by ATN13_4G26920.
- Adenosine 5-triphosphate + Aspartate + 43.3834 prot_G01493 -> Adenosine 5-diphosphate + Aspartyl-4-phosphate in the chloroplast. ATP:L-aspartate 4-phosphotransferase (EC 2.7.2.4), encoded by ATN13_5G21110.

Subsystem: MetaCyc:L-lysine biosynthesis VI